Pathway: Arginine and proline metabolism - Helicobacter pylori PeCan18
KEGG pathway hca00330
Organism: Helicobacter pylori PeCan18 (Prokaryotes > Bacteria > Campylobacterota > Helicobacter)
Genes are placed on KEGG's reference pathway by orthology. The organism may not use every step.
Class: Metabolism > Amino acid metabolism

Proline degradation, proline => glutamate (module M00970, complete in this genome):
1. L-Proline => (S)-1-Pyrroline-5-carboxylate. L-Proline + Quinone <=> (S)-1-Pyrroline-5-carboxylate + Hydroquinone (R01253, EC 1.5.5.2). Catalysed by RHH-type transcriptional regulator, proline utilization regulon repressor / proline dehydrogenase / delta 1-pyrroline-5-carboxylate dehydrogenase: HPPC18_00255.
2. (S)-1-Pyrroline-5-carboxylate <=> L-Glutamate 5-semialdehyde. L-Glutamate 5-semialdehyde <=> (S)-1-Pyrroline-5-carboxylate + H2O (R03314). Non-enzymatic.
3. L-Glutamate 5-semialdehyde => L-Glutamate. L-Glutamate 5-semialdehyde + NADP+ + H2O <=> L-Glutamate + NADPH + H+ (R13148, EC 1.2.1.88). Catalysed by RHH-type transcriptional regulator, proline utilization regulon repressor / proline dehydrogenase / delta 1-pyrroline-5-carboxylate dehydrogenase: HPPC18_00255.

Polyamine biosynthesis, arginine => agmatine => putrescine => spermidine (module M00133, partly present):
1. L-Arginine => Agmatine. L-Arginine <=> Agmatine + CO2 (R00566, EC 4.1.1.19). Catalysed by arginine decarboxylase: HPPC18_05105.
2. Agmatine => Putrescine. Reaction R01157. No gene is listed for this step.
3. New starting compound: S-Adenosyl-L-methionine => S-Adenosylmethioninamine. Reaction R00178. No gene is listed for this step.
4. S-Adenosylmethioninamine + Putrescine => Spermidine. S-Adenosylmethioninamine + Putrescine <=> 5'-Methylthioadenosine + Spermidine (R01920, EC 2.5.1.16). Catalysed by spermidine synthase: speE (HPPC18_04110).

Further reactions:
(S)-1-Pyrroline-5-carboxylate <=> L-Proline. L-Proline + NADP+ <=> (S)-1-Pyrroline-5-carboxylate + NADPH + H+ (R01251, EC 1.5.1.2). Catalysed by pyrroline-5-carboxylate reductase: HPPC18_05760.
(S)-1-Pyrroline-5-carboxylate <=> L-Proline. L-Proline + NAD+ <=> (S)-1-Pyrroline-5-carboxylate + NADH + H+ (R01248, EC 1.5.1.2). Catalysed by pyrroline-5-carboxylate reductase: HPPC18_05760.
L-Arginine => L-Ornithine. L-Arginine + H2O <=> L-Ornithine + Urea (R00551, EC 3.5.3.1). Catalysed by arginase: HPPC18_06900.
4-Guanidinobutanamide => 4-Guanidinobutanoate. 4-Guanidinobutanamide + H2O <=> 4-Guanidinobutanoate + Ammonia (R03180, EC 3.5.1.4). Catalysed by amidase: amiE (HPPC18_01480).
Agmatine => N-Carbamoylputrescine. Agmatine + H2O <=> N-Carbamoylputrescine + Ammonia (R01416, EC 3.5.3.12). Catalysed by agmatine deiminase: HPPC18_00225.
N-Carbamoylputrescine => Putrescine. N-Carbamoylputrescine + H2O <=> Putrescine + CO2 + Ammonia (R01152, EC 3.5.1.53). Catalysed by N-carbamoylputrescine amidase: HPPC18_03735.
L-Glutamate 5-semialdehyde => L-Glutamate. L-Glutamate 5-semialdehyde + NAD+ + H2O <=> L-Glutamate + NADH + H+ (R00245, EC 1.2.1.88). Catalysed by RHH-type transcriptional regulator, proline utilization regulon repressor / proline dehydrogenase / delta 1-pyrroline-5-carboxylate dehydrogenase: HPPC18_00255.
(S)-1-Pyrroline-5-carboxylate => L-Glutamate. (S)-1-Pyrroline-5-carboxylate + NAD+ + 2 H2O <=> L-Glutamate + NADH + H+ (R00707, EC 1.2.1.88). Catalysed by RHH-type transcriptional regulator, proline utilization regulon repressor / proline dehydrogenase / delta 1-pyrroline-5-carboxylate dehydrogenase: HPPC18_00255.
L-1-Pyrroline-3-hydroxy-5-carboxylate => Hydroxyproline. Hydroxyproline + NAD+ <=> L-1-Pyrroline-3-hydroxy-5-carboxylate + NADH + H+ (R03291, EC 1.5.1.2). Catalysed by pyrroline-5-carboxylate reductase: HPPC18_05760.
L-1-Pyrroline-3-hydroxy-5-carboxylate => Hydroxyproline. Hydroxyproline + NADP+ <=> L-1-Pyrroline-3-hydroxy-5-carboxylate + NADPH + H+ (R03293, EC 1.5.1.2). Catalysed by pyrroline-5-carboxylate reductase: HPPC18_05760.
L-4-Hydroxyglutamate semialdehyde => L-erythro-4-Hydroxyglutamate. L-erythro-4-Hydroxyglutamate + NADH + H+ <=> L-4-Hydroxyglutamate semialdehyde + NAD+ + H2O (R05051, EC 1.2.1.88). Catalysed by RHH-type transcriptional regulator, proline utilization regulon repressor / proline dehydrogenase / delta 1-pyrroline-5-carboxylate dehydrogenase: HPPC18_00255.
L-erythro-4-Hydroxyglutamate => (4R)-4-Hydroxy-2-oxoglutarate. L-erythro-4-Hydroxyglutamate + 2-Oxoglutarate <=> (4R)-4-Hydroxy-2-oxoglutarate + L-Glutamate (R05052, EC 2.6.1.1). Catalysed by aspartate aminotransferase: HPPC18_03260.
L-1-Pyrroline-3-hydroxy-5-carboxylate => L-erythro-4-Hydroxyglutamate. L-1-Pyrroline-3-hydroxy-5-carboxylate + NAD+ + 2 H2O <=> L-erythro-4-Hydroxyglutamate + NADH + H+ (R04444, EC 1.2.1.88). Catalysed by RHH-type transcriptional regulator, proline utilization regulon repressor / proline dehydrogenase / delta 1-pyrroline-5-carboxylate dehydrogenase: HPPC18_00255.
L-1-Pyrroline-3-hydroxy-5-carboxylate => L-erythro-4-Hydroxyglutamate. L-1-Pyrroline-3-hydroxy-5-carboxylate + NADP+ + 2 H2O <=> L-erythro-4-Hydroxyglutamate + NADPH + H+ (R04445, EC 1.2.1.88). Catalysed by RHH-type transcriptional regulator, proline utilization regulon repressor / proline dehydrogenase / delta 1-pyrroline-5-carboxylate dehydrogenase: HPPC18_00255.

Modules complete in this genome:
Proline degradation, proline => glutamate (M00970)
